One subsystem of SRR9222348.asm1 (Gibbons-Lab/2021_microbiome_course_data), a genome-scale metabolic model of an organism or community that the file does not name: 7 reactions and 7 genes.
The model file names no subsystems; reactions are grouped by the subsystem or pathway that their identifiers have in BiGG, VMH, KEGG or MetaCyc, so a group may be only a fragment of its pathway.

1. Acetyl CoA C acyltransferase  decanoyl CoA, EC 2.3.1.16
   Acetyl-CoA + Decanoyl CoA ⇌ 3-Oxododecanoyl-CoA + Coenzyme A  (cytosol)

2. Acetyl CoA C acyltransferase  dodecanoyl CoA
   Acetyl-CoA + Dodecanoyl CoA n C120CoA ⇌ 3-Oxotetradecanoyl-CoA + Coenzyme A  (cytosol)

3. Acyl CoA dehydrogenase  decanoyl CoA, EC 1.3.99.3
   Decanoyl CoA + Nicotinamide adenine dinucleotide ⇌ Trans-Dec-2-enoyl-CoA + H+ + Nicotinamide adenine dinucleotide - reduced  (cytosol)
   Genes: k141_237_88

4. Acyl CoA dehydrogenase  dodecanoyl CoA
   Dodecanoyl CoA n C120CoA + Nicotinamide adenine dinucleotide ⇌ H+ + Nicotinamide adenine dinucleotide - reduced + Trans Dodec 2 enoyl CoA  (cytosol)
   Genes: k141_237_88

5. 3 hydroxyacyl CoA dehydratase  3 hydroxydodecanoyl CoA, EC 4.2.1.17, 4.2.1.74
   (S)-3-Hydroxydodecanoyl-CoA ⇌ H2O + Trans Dodec 2 enoyl CoA  (cytosol)
   Genes: k141_994_8

6. Acyl-CoA dehydrogenase (hexadecanoyl-CoA)
   Nicotinamide adenine dinucleotide + Palmitoyl-CoA (n-C16:0CoA) ⇌ H+ + Trans-Hexadec-2-enoyl-CoA + Nicotinamide adenine dinucleotide - reduced  (cytosol)
   Genes: k141_237_88

7. B-ketoacyl synthetase (n-C14:0), EC 2.3.1.41
   Acetyl-CoA + 17 H+ + 6 Malonyl CoA + 12 Nicotinamide adenine dinucleotide phosphate - reduced → 6 CO2 + 7 Coenzyme A + 5 H2O + 12 Nicotinamide adenine dinucleotide phosphate + Tetradecanoate (n-C14:0)  (cytosol)
   Genes: (k141_1283_4 and k141_451_104 and k141_543_74 and k141_862_26) or (k141_1283_4 and k141_304_181 and k141_451_104 and k141_543_74 and k141_862_26)

Genes: k141_237_88, k141_994_8, k141_1283_4, k141_451_104, k141_543_74, k141_862_26, k141_304_181

Subsystem: Lipids